Mergem of iABA974 (mergem v1.1.0) (AzizBenA/iABA974_SoF1_GEM): genome-scale metabolic model of an organism or community that the file does not name
File 250808_iABA974.sbml in the GitHub repository AzizBenA/iABA974_SoF1_GEM.

The model has 2389 reactions, 1614 metabolites and 972 genes. Metabolites by compartment: cytosol 1096, periplasm 273, extracellular space 245.
The model file names no subsystems; reactions are grouped by the subsystem or pathway that their identifiers have in BiGG, VMH, KEGG or MetaCyc, so a group may be only a fragment of its pathway.

Subsystems (reactions, genes):
- Transport, Inner Membrane: 228, 134
- Transport, Outer Membrane: 133, 12
- Alternate Carbon Metabolism: 123, 101
- Transport: 113, 88
- Cofactor and Prosthetic Group Biosynthesis: 113, 87
- Fatty Acid Metabolism: 107, 8
- Transport, Outer Membrane Porin: 105, 6
- Glycerophospholipid metabolism: 93, 14
- PHAs Metabolism: 86, 4
- Nucleotide Salvage Pathway: 82, 53
- Inorganic Ion Transport and Metabolism: 58, 61
- Transport, extracellular: 52, 10
- Membrane Lipid Metabolism: 49, 33
- Cell Envelope Biosynthesis: 48, 37
- Arginine and proline metabolism: 37, 35
- Murein Recycling: 30, 25
- Oxidative Phosphorylation: 30, 40
- Transport, ABC system: 27, 27
- Purine and Pyrimidine Biosynthesis: 24, 27
- Valine, leucine, and isoleucine metabolism: 23, 28
- Tyrosine, Tryptophan, and Phenylalanine Metabolism: 23, 28
- Exchange and demand reactions: 22, 0
- Glycolysis / Gluconeogenesis: 22, 31
- Alternate Carbon and Nitrogen source, Amines and Polyamines Metabolism: 21, 17
- Nitrogen metabolism: 19, 21
- Reactions with no subsystem: 18, 13
- Cysteine Metabolism: 17, 30
- Transport, solvent extrusion: 17, 12
- Threonine and Lysine Metabolism: 17, 19
- Exchange/demand reaction: 16, 0
- Citric Acid Cycle: 15, 18
- Murein Biosynthesis: 15, 11
- Alternate Carbon and Nitrogen source, Dipeptide Metabolism: 14, 2
- Methionine Metabolism: 14, 15
- Pentose phosphate pathway: 14, 13
- Butanoate metabolism: 13, 15
- Pyruvate metabolism: 13, 22
- Glycine and Serine Metabolism: 12, 16
- ATP-driven transport: 12, 16
- Folate Metabolism: 12, 18
- 4 hydroxyphenylacetate catabolism: 11, 6
- Aromatic Compounds Degradation, B Ketoadipate pathway: 11, 10
- Lipids: 11, 8
- Histidine metabolism: 11, 9
- Lipopolysaccharide Biosynthesis / Recycling: 11, 7
- Transport, Mitochondrial: 10, 0
- Alternate Carbon and Nitrogen source, D Amino acids Metabolism: 10, 1
- Lysine metabolism: 10, 10
- Carbohydrates and related molecules: 9, 4
- Xenobiotic tolerance: 9, 6
- Valine, leucine and isoleucine degradation: 9, 15
- Amino Acid Metabolism: 8, 5
- Nucleotide Metabolism: 8, 5
- Amino acids and related molecules: 8, 5
- Transport, Peroxisomal: 7, 0
- Alternate Carbon, Levulinate Metabolism: 7, 2
- Fructose and mannose metabolism: 7, 4
- Fatty Acid Degradation: 7, 7
- Glyoxylate and dicarboxylate metabolism: 7, 12
- Anaplerotic Reactions: 7, 7
- Transport, Lysosomal: 6, 0
- Intracellular demand: 6, 0
- Central Metabolism: 6, 7
- Aromatic Compounds Degradation, Nicotinic acid pathway: 6, 3
- Methylglyoxal Metabolism: 6, 8
- Propanoate metabolism: 6, 7
- Alanine and Aspartate Metabolism: 6, 11
- Aromatic Compound degradation: 6, 5
- Iron uptake and metabolism: 6, 6
- Starch and sucrose metabolism: 6, 2
- Cofactor and Prosthetic Group Metabolism: 6, 8
- Glutamate metabolism: 6, 11
- Metabolite Repair: 6, 1
- Transport, chloroplast: 5, 0
- Nucleotides and nucleic acids: 5, 4
- Carbohydrate Metabolism: 5, 2
- Lysine biosynthesis: 5, 3
- Nucleotides: 5, 3
- Heavy Metal Tolerance: 5, 2
- Fatty acid activation: 5, 3
- Tyrosine metabolism: 5, 4
- Transport, mitochondria: 4, 0
- Intracellular source/sink: 4, 0
- Lipid Metabolism: 4, 2
- Selenoamino acid metabolism: 4, 3
- Purine metabolism: 4, 3
- Glycine, serine and threonine metabolism: 4, 7
- Redox Metabolism: 4, 6
- Sulfur metabolism: 4, 6
- Phenylalanine, tyrosine and tryptophan biosynthesis: 4, 3
- Secondary transporters: 4, 1
- Glyoxylate Metabolism: 4, 5
- Alternate Carbon, Ascorbate and Aldarate Metabolism: 4, 0
- Phenylalanine metabolism: 4, 2
- Transport, Endoplasmic Reticular: 3, 0
- Alternate Carbon and Nitrogen source, Hydroxy proline metabolism: 3, 0
- Amino acid metabolism: Valine, Leucine and Isoleucine biosynthesis: 3, 4
- Vitamins and Cofactor Biosynthesis: 3, 2
- TCA cycle: 3, 4
- Stickland Reaction: 3, 2
- Tryptophan metabolism: 3, 6
- Lysine degradation: 3, 2
- Other Amino Acid Metabolism: 3, 3
- NAD Metabolism: 3, 4
- Energy Metabolism: 3, 7
- Phosphate and sulfur: 3, 1
- Glutathione metabolism: 3, 5
- Terpenoid backbone biosynthesis: 3, 2
- Fatty acid synthesis: 3, 3
- Transport of unknown mechanism: 2, 0
- Transport, Golgi: 2, 0
- Transport, eyespot: 2, 0
- Transport, Nuclear: 2, 0
- Pantothenate and CoA biosynthesis: 2, 1
- Alanine, aspartate and glutamate metabolism: 2, 2
- aminophosphonate metabolism: 2, 1
- Glycerolipid metabolism: 2, 5
- beta-Alanine metabolism: 2, 3
- ROS Detoxification: 2, 2
- Aromatic Compounds Degradation, Phenylacetyl CoA Catabolom: 2, 2
- Fatty acid biosynthesis: 2, 0
- Pyrimidine catabolism: 2, 0
- Riboflavin metabolism: 2, 3
- Membrane bioenergetics: 2, 1
- PEP-dependent transporter: 2, 1
- Vitamin B12 and protoheme metabolism: 2, 0
- Calvin cycle/Pentose phosphate pathway: 2, 2
- Polyprenyl Metabolism: 2, 2
- Channel-type facilitator: 2, 1
- Biomass and maintenance functions: 2, 1
- Thiamine metabolism: 2, 1
- Cell Wall/Membrane/Envelope Metabolism: 2, 2
- UREA CYCLE: 2, 4
- Arabinogalactan biosynthesis: 2, 0
- D-Alanine metabolism: 1, 0
- Transport, Vacuolar: 1, 0
- Transport, cytosol: 1, 0
- Transport, Golgi Apparatus: 1, 0
- Transport, thylakoid lumen: 1, 0
- Transport, Glycosomal: 1, 0
- Transport, nucleus: 1, 0
- 1 2 Propanediol Catabolism: 1, 0
- Benzoate degradation: 1, 2
- Urea cycle and metabolism of amino groups: 1, 3
- Cofactor and Prosthetic Group Biosynthesis, Thiamine Metabolism: 1, 0
- PHB byosynthesis: 1, 1
- Aminosugars metabolism: 1, 0
- Energy Production and Conversion: 1, 1
- Alternate Carbon, Butanediol Metabolism: 1, 2
- Vitamins & Cofactor Biosynthesis: 1, 0
- Coenzymes and prosthetic groups: 1, 1
- Purine metabolism (De novo): 1, 1
- Cofactor and Prosthetic Group Biosynthesis, Pantothenate and CoA Biosynthesis: 1, 1
- Pentose and glucuronate interconversions: 1, 1
- Alternate Carbon and Nitrogen source, Nucleotide Metabolism: 1, 0
- Cellulose Metabolism: 1, 1
- Carbon metabolism: 1, 3
- Sulfite metabolism: 1, 1
- Alternate Carbon and Nitrogen source, Ectoine Metabolism: 1, 1
- Pyrimidine metabolism: 1, 0
- Folate biosynthesis: 1, 1
- Methane metabolism: 1, 5
- Photosynthesis: 1, 1
- Glycolysis: 1, 1
- Galactose metabolism: 1, 0
- One carbon pool by folate: 1, 2
- Membrane Metabolism: 1, 0
- Glutamate metabolism;Nitrogen metabolism: 1, 1
- Amino acid metabolism: Alanine, Aspartate and Glutamate metabolism: 1, 1
- Phenylacetyl-CoA pathway: 1, 2
- Cholesterol metabolism: 1, 1
- Aromatic Compounds Degradation, Toluene Pathway: 1, 0
- Styrene degradation: 1, 0
- Inorganic polyphosphates metabolism: 1, 1
- Fatty acid elongation: 1, 4
- L-alpha-aminoadipic acid (L-AAA) biosynthesis: 1, 0
- Terpenoid Biosynthesis: 1, 1
- Inositol phosphate metabolism: 1, 1
- Inositol Metabolism: 1, 1
- Nicotinate and nicotinamide metabolism: 1, 1
- Other: 1, 0
- Aromatic Acid Breakdown: 1, 2
- Glycolysis / Gluconeogenesis;Pyruvate metabolism: 1, 0
- Gluconeogenesis: 1, 1
- Translation: 1, 1
- Vitamin B6 metabolism: 1, 1
- Pyridoxine Metabolism: 1, 1
- Raffinose Metabolism: 1, 0
- Oxidoreduction of electron transfer metabolites: 1, 1
- Aminosugar metabolism: 1, 0
- Amino sugar and nucleotide sugar metabolism: 1, 0
- Biosynthesis of unsaturated fatty acids: 1, 0
- Fatty acid oxidation: 1, 0

Biomass reaction Biomass reaction: 0.000223 10-Formyltetrahydrofolate [cytosol] + 0.816872 L-Alanine [cytosol] + 0.000223 S-Adenosyl-L-methionine [cytosol] + 0.255798 L-Arginine [cytosol] + 0.252959 L-Asparagine [cytosol] + 0.252959 L-Aspartate [cytosol] + 40 ATP [cytosol] + 0.004952 Calcium [cytosol] + 0.004952 Chloride [cytosol] + 0.000168 Coenzyme A [cytosol] + 2.4e-05 Co2+ [cytosol] + 0.0107373 CTP [cytosol] + 0.006744 Copper [cytosol] + 0.0374722 L-Cysteine [cytosol] + 0.014833 DATP [cytosol] + 0.0154993 DCTP [cytosol] + 0.0240055 DGTP [cytosol] + 0.0133675 DTTP [cytosol] + 0.000223 Flavin adenine dinucleotide oxidized [cytosol] + 0.006388 Fe2+ [cytosol] + 0.007428 Iron (Fe3+) [cytosol] + 0.275321 L-Glutamine [cytosol] + 0.275321 L-Glutamate [cytosol] + 0.637966 Glycine [cytosol] + 0.0165902 GTP [cytosol] + 40 H2O [cytosol] + 0.093522 L-Histidine [cytosol] + 0.245064 L-Isoleucine [cytosol] + 0.18569 Potassium [cytosol] + 0.019456 KDO(2)-lipid IV(A) [periplasm] + 0.480939 L-Leucine [cytosol] + 0.257602 L-Lysine [cytosol] + 0.142675 L-Methionine [cytosol] + 0.008253 Magnesium [cytosol] + 0.000223 5,10-Methylenetetrahydrofolate [cytosol] + 0.000658 Manganese [cytosol] + 0.000223 Menaquinol 8 [cytosol] + 0.013894 Two disacharide linked murein units, pentapeptide crosslinked tetrapeptide (A2pm->D-ala) (middle of chain) [periplasm] + 0.001787 Nicotinamide adenine dinucleotide [cytosol] + 0.000112 Nicotinamide adenine dinucleotide phosphate [cytosol] + 0.017868 Phosphatidylethanolamine (dihexadecanoyl, n-C16:0) [cytosol] + 0.044164 Phosphatidylethanolamine (dihexadecanoyl, n-C16:0) [periplasm] + 0.054154 Phosphatidylethanolamine (dihexadec-9enoyl, n-C16:1) [cytosol] + 0.02106 Phosphatidylethanolamine (dihexadec-9enoyl, n-C16:1) [periplasm] + 0.228463 L-Phenylalanine [cytosol] + 0.000223 Protoheme [cytosol] + 0.289116 L-Proline [cytosol] + 0.000223 Pyridoxal 5'-phosphate [cytosol] + 0.000223 Riboflavin [cytosol] + 0.298559 L-Serine [cytosol] + 0.000223 Siroheme [cytosol] + 0.004126 Sulfate [cytosol] + 0.000223 5,6,7,8-Tetrahydrofolate [cytosol] + 0.000223 Thiamine diphosphate [cytosol] + 0.330852 L-Threonine [cytosol] + 0.0809768 L-Tryptophan [cytosol] + 0.159326 L-Tyrosine [cytosol] + 0.0067754 UTP [cytosol] + 0.410868 L-Valine [cytosol] + 0.000324 Zinc [cytosol] + 0.000605 Two disacharide linked murein units, tripeptide crosslinked tetrapeptide (A2pm->D-ala) (middle of chain) [periplasm] + 0.000279 Acetyl-CoA [cytosol] + 0.001345 Two linked disacharide tetrapeptide and tripeptide murein units (uncrosslinked, middle of chain) [periplasm] + 0.000223 5-Methyltetrahydrofolate [cytosol] + 0.012379 Ammonium [cytosol] + 0.000223 Chorismate [cytosol] + 0.000223 Heme O C49H56FeN4O5 [cytosol] + 0.005381 Two linked disacharide tetrapeptide murein units (uncrosslinked, middle of chain) [periplasm] + 0.000223 2-Demethylmenaquinol 8 [cytosol] + 3.1e-05 Malonyl CoA [cytosol] + 0.005448 Two disacharide linked murein units, tetrapeptide corsslinked tetrapeptide (A2pm->D-ala) (middle of chain) [periplasm] + 0.03327 Putrescine [cytosol] + 0.000335 Nicotinamide adenine dinucleotide phosphate - reduced [cytosol] + 7e-06 Molybdate [cytosol] + 4.5e-05 Nicotinamide adenine dinucleotide - reduced [cytosol] + 0.000673 Three disacharide linked murein units (tetrapeptide crosslinked tetrapeptide (A2pm->D-ala) & tetrapeptide corsslinked tetrapeptide (A2pm->D-ala)) (middle of chain) [periplasm] + 9.8e-05 Succinyl-CoA [cytosol] + 0.117367 D-Glucose [cytosol] + 5.42885e-05 Reduced riboflavin [cytosol] + 0.000502314 Nicotinate [cytosol] + 8.60938e-05 (R)-Pantothenate [cytosol] + 0.00229 Cardiolipin (tetrahexadec-9-enoyl, n-C16:1) [periplasm] + 0.010599 Phosphatidylglycerol (dihexadecanoyl, n-C16:0) [periplasm] + 0.002944 Cardiolipin (tetrahexadecanoyl, n-C16:0) [periplasm] + 0.00118 Cardiolipin (tetraoctadec-11-enoyl, n-C18:1) [periplasm] + 0.017704 Phosphatidylethanolamine (dioctadec-11-enoyl, n-C18:1) [periplasm] + 0.008244 Phosphatidylglycerol (dihexadec-9-enoyl, n-C16:1) [periplasm] + 0.000594247 Tetradecanoate (n-C14:0) [cytosol] + 0.0499346 Hexadecanoic acid [cytosol] + 0.00703328 Hexadecenoic acid [cytosol] + 0.131979 Octadecenoic acid [cytosol] + 0.00717397 Octadecanoic acid [cytosol] + 0.644556 D-Fructose [cytosol] + 0.005772 D-Galactose [cytosol] + 0.00577227 D-Xylose [cytosol] + 0.00481012 D-Mannose [cytosol] + 0.0300158 L-Arabinose [cytosol] + 1.31543e-05 Thiamin [cytosol] + 0.00590295 Linoleic acid (all cis C18:2) n-6 [cytosol] + 0.000364192 Gamma-linolenic acid [cytosol] => 40 ADP [cytosol] + 40 H+ [cytosol] + 40 Phosphate [cytosol] + 0.110381 Diphosphate [cytosol]